One subsystem of 382_genome (pavan-kumar-s/community_modelling), a genome-scale metabolic model of an organism or community that the file does not name: 8 reactions and 5 genes.

reaction | equation | compartment | EC | gene rule | PMID
sn-Glycerol-3-phosphate:NAD+ 2-oxidoreductase | H+ + NADH + Glycerone-phosphate → NAD + Glycerol-3-phosphate | cytosol | 1.1.1.8 | NODE_1_2331233_2330223 | -
glycerol-3-phosphate dehydrogenase (menaquinone 7) | Glycerol-3-phosphate + Menaquinone 7 → Glycerone-phosphate + mql7 | cytosol | 1.1.5.3 | NODE_1_901564_903189 and NODE_1_903182_904399 and NODE_1_904438_905625 and NODE_1_2100767_2102269 | -
sn-glycerol 3-phosphate:ubiquinone-8 oxidoreductase | Glycerol-3-phosphate + Ubiquinone-8 → Glycerone-phosphate + Ubiquinol-8 | cytosol | 1.1.5.3 | NODE_1_901564_903189 and NODE_1_903182_904399 and NODE_1_904438_905625 and NODE_1_2100767_2102269 | -
glycerol-3-phosphate dehydrogenase (menaquinone-8) | Glycerol-3-phosphate + Menaquinone 8 → Glycerone-phosphate + Menaquinol 8 | cytosol | 1.1.5.3 | NODE_1_901564_903189 and NODE_1_903182_904399 and NODE_1_904438_905625 and NODE_1_2100767_2102269 | -
anaerobic glycerol-3-phosphate dehydrogenase | Glycerol-3-phosphate + 2-Demethylmenaquinone 8 → Glycerone-phosphate + 2-Demethylmenaquinol 8 | cytosol | 1.1.5.3 | NODE_1_901564_903189 and NODE_1_903182_904399 and NODE_1_904438_905625 and NODE_1_2100767_2102269 | -
glycerol-3-phosphate dehydrogenase (methylmenaquinone 7) | Glycerol-3-phosphate + methylmenaquinone 7 → Glycerone-phosphate + methymenaquinol 7 | cytosol | 1.1.5.3 | NODE_1_901564_903189 and NODE_1_903182_904399 and NODE_1_904438_905625 and NODE_1_2100767_2102269 | -
sn-glycerol 3-phosphate:ubiquinone oxidoreductase | Glycerol-3-phosphate + Q → Glycerone-phosphate + QH2 | cytosol | 1.1.5.3 | NODE_1_901564_903189 and NODE_1_903182_904399 and NODE_1_904438_905625 and NODE_1_2100767_2102269 | -
sn-glycerol 3-phosphate:quinone oxidoreductase | Glycerol-3-phosphate + Chinone → Glycerone-phosphate + Quinol | cytosol | 1.1.5.3 | NODE_1_901564_903189 and NODE_1_903182_904399 and NODE_1_904438_905625 and NODE_1_2100767_2102269 | -

Genes: NODE_1_2331233_2330223, NODE_1_901564_903189, NODE_1_903182_904399, NODE_1_904438_905625, NODE_1_2100767_2102269

Subsystem: glycerol-3-phosphate shuttle